L-valine degradation III (oxidative Stickland reaction) in an organism or community that the file does not name
Subsystem of BU (cumbof/muODE), a genome-scale metabolic model of an organism or community that the file does not name. It holds 3 reactions and 1 gene.

reaction | equation | compartment | EC | gene rule | PMID
rxn00806_c0: L-Leucine:2-oxoglutarate aminotransferase | 2-Oxoglutarate + L-Leucine <-> L-Glutamate + 4MOP | cytosol | 2.6.1.42 | CP102263_1_272 | -
rxn00903_c0: L-Valine:2-oxoglutarate aminotransferase | 2-Oxoglutarate + L-Valine <-> L-Glutamate + 3-Methyl-2-oxobutanoate | cytosol | 2.6.1.42 | CP102263_1_272 | -
rxn01575_c0: L-Isoleucine:2-oxoglutarate aminotransferase | 2-Oxoglutarate + L-Isoleucine <-> L-Glutamate + 3MOP | cytosol | 2.6.1.42 | CP102263_1_272 | -